De Novo Triacylglycerol Biosynthesis TG(22:0/i-22:0/i-16:0) (SMP0036790, PW037692)

Organism: Homo sapiens
Category: Metabolic

Description
A triglyceride (TG, triacylglycerol, TAG, or triacylglyceride) is an ester derived from glycerol and three fatty acids. Triglycerides are the main constituents of body fat in humans and other animals, as well as vegetable fat. They are also present in the blood to enable the bidirectional transference of adipose fat and blood glucose from the liver, and are a major component of human skin oils. (Wikipedia) De novo biosynthesis of triglycerides is also known as the phosphatidic acid pathway, and it is mainly associated with the liver and adipose tissue. All membrane-localized enzymes are coloured dark green in the image. First, dihydroxyacetone phosphate (or glycerone phosphate) from glycolysis is used by the cytosolic enzyme glycerol-3-phosphate dehydrogenase [NAD(+)] to synthesize sn-glycerol 3-phosphate. Second, the mitochondrial outer membrane enzyme glycerol-3-phosphate acyltransferase esterifies an acyl-group to the sn-1 position of sn-glycerol 3-phosphate to form 1-acyl-sn-glycerol 3-phosphate (lysophosphatidic acid or LPA). The next three steps are localized to the endoplasmic reticulum membrane. The enzyme 1-acyl-sn-glycerol-3-phosphate acyltransferase converts LPA into phosphatidic acid (1,2-diacyl-sn-glycerol 3-phosphate) by esterifying an acyl-group to the sn-2 position of the glycerol backbone. Next, magnesium-dependent phosphatidate phosphatase catalyzes the conversion of phosphatidic acid into diacylglycerol. Last, the enzyme diacylglycerol O-acyltransferase synthesizes triacylglycerol from diacylglycerol and a fatty acyl-CoA.

Proteins
Glycerol-3-phosphate acyltransferase 1, mitochondrial (GPAM, Q9HCL2); Glycerol-3-phosphate dehydrogenase [NAD(+)], cytoplasmic (GPD1, P21695); 1-acyl-sn-glycerol-3-phosphate acyltransferase alpha (AGPAT1, Q99943); Diacylglycerol O-acyltransferase 1 (DGAT1, O75907); Phosphatidate phosphatase LPIN1 (LPIN1, Q14693)

Metabolites
Coenzyme A; DG(22:0/i-22:0/0:0); Dihydroxyacetone phosphate; Docosanoyl-CoA; Glycerol 3-phosphate; Hydrogen Ion; Isodocosanoyl-CoA; Isohexadecanoyl-CoA; LPA(22:0/0:0); NAD; NADH; PA(22:0/i-22:0); Phosphate; TG(22:0/i-22:0/i-16:0); Water

Steps
1. NADH + Dihydroxyacetone phosphate + Hydrogen Ion => NAD + Glycerol 3-phosphate; catalysed by Glycerol-3-phosphate dehydrogenase [NAD(+)], cytoplasmic (GPD1)
2. Docosanoyl-CoA + Glycerol 3-phosphate => Coenzyme A + LPA(22:0/0:0); catalysed by Glycerol-3-phosphate acyltransferase 1, mitochondrial (GPAM)
3. Isodocosanoyl-CoA + LPA(22:0/0:0) => Coenzyme A + PA(22:0/i-22:0); catalysed by 1-acyl-sn-glycerol-3-phosphate acyltransferase alpha (AGPAT1)
4. Water + PA(22:0/i-22:0) => Phosphate + DG(22:0/i-22:0/0:0); catalysed by Phosphatidate phosphatase LPIN1 (LPIN1)
5. Isohexadecanoyl-CoA + DG(22:0/i-22:0/0:0) => Coenzyme A + TG(22:0/i-22:0/i-16:0); catalysed by Diacylglycerol O-acyltransferase 1 (DGAT1)

Linked pathways
Glycolysis via Dihydroxyacetone phosphate

References
PMID 18238778, PMID 21873652, PMID 16214399, PMID 8944226, PMID 24549054, PMID 7772607, PMID 14702039, PMID 17974005